ecModel (SysBioChalmers/EnzymeConstrained_humanModels): Valine, leucine, and isoleucine metabolism
Organism: Homo sapiens
75 reactions and 35 genes.

1. (No1)
   AKG [mitochondria] + valine [mitochondria] + 2.2474e-07 prot_O15382 [extracellular] => 3-methyl-2-oxobutyrate [mitochondria] + glutamate [mitochondria]
   Genes: BCAT2

2. (No1)
   AKG [mitochondria] + isoleucine [mitochondria] + 2.2474e-07 prot_O15382 [extracellular] => 2-oxo-3-methylvalerate [mitochondria] + glutamate [mitochondria]
   Genes: BCAT2

3. (No1)
   2-oxo-3-methylvalerate [mitochondria] + H+ [mitochondria] + lipoamide [mitochondria] + 2.9551e-05 prot_P12694 [extracellular] + 2.9551e-05 prot_P21953 [extracellular] + 2.9551e-05 prot_Q6ZNR0 [extracellular] => CO2 [mitochondria] + S-(2-methylbutanoyl)-dihydrolipoamide [mitochondria]
   Genes: BCKDHB and TMEM91 and BCKDHA

4. (No1)
   CoA [mitochondria] + S-(2-methylbutanoyl)-dihydrolipoamide [mitochondria] + 6.2749e-06 prot_P11182 [extracellular] => 2-methylbutyryl-CoA [mitochondria] + dihydrolipoamide [mitochondria]
   Genes: DBT

5. (No1)
   2-methylbutyryl-CoA [mitochondria] + ubiquinone [mitochondria] + 6.825e-06 prot_P45954 [extracellular] => tiglyl-CoA [mitochondria] + ubiquinol [mitochondria]
   Genes: ACADSB

6. (No1)
   H2O [mitochondria] + tiglyl-CoA [mitochondria] + 4.9017e-08 prot_P30084 [extracellular] + 4.9017e-08 prot_P40939 [extracellular] + 4.9017e-08 prot_Q08426 [extracellular] => (S)-3-hydroxy-2-methylbutyryl-CoA [mitochondria]
   Genes: HADHA and EHHADH and ECHS1

7. (arm)
   (S)-3-hydroxy-2-methylbutyryl-CoA + NAD+ => pmet_HMR_3823  (mitochondria)
   Genes: HSD17B10 or HADH

8. (No1)
   1.5288e-07 prot_Q99714 [extracellular] + pmet_HMR_3823 [mitochondria] => 2-methylacetoacetyl-CoA [mitochondria] + H+ [mitochondria] + NADH [mitochondria]
   Genes: HSD17B10

9. (No1)
   2-methylacetoacetyl-CoA [mitochondria] + CoA [mitochondria] + 1.8769e-05 prot_P40939 [extracellular] + 1.8769e-05 prot_P42765 [extracellular] + 1.8769e-05 prot_P55084 [extracellular] => acetyl-CoA [mitochondria] + propanoyl-CoA [mitochondria]
   Genes: HADHA and HADHB and ACAA2

10. (No1)
   ATP [mitochondria] + HCO3- [mitochondria] + propanoyl-CoA [mitochondria] + 0.00013889 prot_P05165 [extracellular] + 0.00013889 prot_P05166 [extracellular] => ADP [mitochondria] + H+ [mitochondria] + methylmalonyl-CoA [mitochondria] + Pi [mitochondria]
   Genes: PCCB and PCCA

11. (No1)
   methylmalonyl-CoA [mitochondria] + 1.1574e-06 prot_Q96PE7 [extracellular] => (R)-methylmalonyl-CoA [mitochondria]
   Genes: MCEE

12. (No1)
   (R)-methylmalonyl-CoA [mitochondria] + 7.0323e-05 prot_P22033 [extracellular] => succinyl-CoA [mitochondria]
   Genes: MMUT

13. (No1)
   H+ [mitochondria] + methylmalonyl-CoA [mitochondria] + 2.0576e-06 prot_O95822 [extracellular] => CO2 [mitochondria] + propanoyl-CoA [mitochondria]
   Genes: MLYCD

14. (No1)
   propanoyl-CoA [mitochondria] + ubiquinone [mitochondria] + 1.4468e-05 prot_P11310 [extracellular] => acrylyl-CoA [mitochondria] + ubiquinol [mitochondria]
   Genes: ACADM

15. (arm)
   AMP + H+ + propanoyl-CoA => pmet_HMR_3796  (mitochondria)
   Genes: ACSS3 or ACSS2 or ACSS1

16. (No1)
   2.9551e-08 prot_Q9H6R3 [extracellular] + pmet_HMR_3796 [mitochondria] => CoA [mitochondria] + propinol adenylate [mitochondria]
   Genes: ACSS3

17. (reversible) (arm)
   CoA + propinol adenylate => pmet_HMR_3796_REV  (mitochondria)
   Genes: ACSS3 or ACSS2 or ACSS1

18. (reversible) (No1)
   1.917e-06 prot_Q9H6R3 [extracellular] + pmet_HMR_3796_REV [mitochondria] => AMP [mitochondria] + H+ [mitochondria] + propanoyl-CoA [mitochondria]
   Genes: ACSS3

19. (reversible) (No2)
   1.917e-06 prot_Q9NR19 [extracellular] + pmet_HMR_3796_REV [mitochondria] => AMP [mitochondria] + H+ [mitochondria] + propanoyl-CoA [mitochondria]
   Genes: ACSS2

20. (reversible) (No3)
   1.917e-06 prot_Q9NUB1 [extracellular] + pmet_HMR_3796_REV [mitochondria] => AMP [mitochondria] + H+ [mitochondria] + propanoyl-CoA [mitochondria]
   Genes: ACSS1

21. (No2)
   2.9551e-08 prot_Q9NR19 [extracellular] + pmet_HMR_3796 [mitochondria] => CoA [mitochondria] + propinol adenylate [mitochondria]
   Genes: ACSS2

22. (No3)
   2.9551e-08 prot_Q9NUB1 [extracellular] + pmet_HMR_3796 [mitochondria] => CoA [mitochondria] + propinol adenylate [mitochondria]
   Genes: ACSS1

23. (reversible) (arm)
   2-methylacetoacetyl-CoA + H+ + NADH => pmet_HMR_3823_REV  (mitochondria)
   Genes: HSD17B10 or HADH

24. (reversible) (No1)
   5.4466e-07 prot_Q99714 [extracellular] + pmet_HMR_3823_REV [mitochondria] => (S)-3-hydroxy-2-methylbutyryl-CoA [mitochondria] + NAD+ [mitochondria]
   Genes: HSD17B10

25. (reversible) (No2)
   5.4466e-07 prot_Q16836 [extracellular] + pmet_HMR_3823_REV [mitochondria] => (S)-3-hydroxy-2-methylbutyryl-CoA [mitochondria] + NAD+ [mitochondria]
   Genes: HADH

26. (No2)
   1.5288e-07 prot_Q16836 [extracellular] + pmet_HMR_3823 [mitochondria] => 2-methylacetoacetyl-CoA [mitochondria] + H+ [mitochondria] + NADH [mitochondria]
   Genes: HADH

27. (reversible) (No1)
   tiglyl-CoA [mitochondria] + ubiquinol [mitochondria] + 6.825e-06 prot_P45954 [extracellular] => 2-methylbutyryl-CoA [mitochondria] + ubiquinone [mitochondria]
   Genes: ACADSB

28. (reversible) (No1)
   dihydrolipoamide [mitochondria] + isobutyryl-CoA [mitochondria] + 6.2749e-06 prot_P11182 [extracellular] => CoA [mitochondria] + S-(2-methylpropanoyl)-dihydrolipoamide [mitochondria]
   Genes: DBT

29. (No1)
   CoA [mitochondria] + S-(2-methylpropanoyl)-dihydrolipoamide [mitochondria] + 6.2749e-06 prot_P11182 [extracellular] => dihydrolipoamide [mitochondria] + isobutyryl-CoA [mitochondria]
   Genes: DBT

30. (No1)
   isobutyryl-CoA [mitochondria] + ubiquinone [mitochondria] + 6.825e-06 prot_P45954 [extracellular] => methacrylyl-CoA [mitochondria] + ubiquinol [mitochondria]
   Genes: ACADSB

31. (No1)
   H2O [mitochondria] + methacrylyl-CoA [mitochondria] + 4.9017e-08 prot_P30084 [extracellular] + 4.9017e-08 prot_P40939 [extracellular] + 4.9017e-08 prot_Q08426 [extracellular] => 3-hydroxyisobutyryl-CoA [mitochondria]
   Genes: HADHA and EHHADH and ECHS1

32. (No1)
   3-hydroxyisobutyryl-CoA [mitochondria] + H2O [mitochondria] + 3.1211e-06 prot_Q6NVY1 [extracellular] => 3-hydroxyisobutyrate [mitochondria] + CoA [mitochondria] + H+ [mitochondria]
   Genes: HIBCH

33. (arm)
   3-hydroxyisobutyrate + NAD+ => pmet_HMR_3757  (mitochondria)
   Genes: HSD17B10 or HIBADH or HADH

34. (No1)
   1.5288e-07 prot_Q99714 [extracellular] + pmet_HMR_3757 [mitochondria] => 2-methyl-3-oxopropanoate [mitochondria] + H+ [mitochondria] + NADH [mitochondria]
   Genes: HSD17B10

35. (No1)
   2-methyl-3-oxopropanoate [mitochondria] + CoA [mitochondria] + NAD+ [mitochondria] + 2.2046e-05 prot_Q02252 [extracellular] => (R)-methylmalonyl-CoA [mitochondria] + H+ [mitochondria] + NADH [mitochondria]
   Genes: ALDH6A1

36. (No1)
   2-methyl-3-oxopropanoate [mitochondria] + CoA [mitochondria] + NAD+ [mitochondria] + 2.2046e-05 prot_Q02252 [extracellular] => CO2 [mitochondria] + NADH [mitochondria] + propanoyl-CoA [mitochondria]
   Genes: ALDH6A1

37. (arm)
   2-methyl-3-oxopropanoate + H2O + NAD+ => pmet_HMR_3759  (mitochondria)
   Genes: ALDH3A2 or ALDH1B1 or ALDH9A1

38. (No1)
   7.9365e-05 prot_P51648 [extracellular] + pmet_HMR_3759 [mitochondria] => 2 H+ [mitochondria] + methylmalonate [mitochondria] + NADH [mitochondria]
   Genes: ALDH3A2

39. (No1)
   CoA [mitochondria] + H+ [mitochondria] + methylmalonate [mitochondria] + 2.2046e-05 prot_Q02252 [extracellular] => (R)-methylmalonyl-CoA [mitochondria] + H2O [mitochondria]
   Genes: ALDH6A1

40. (No2)
   7.9365e-05 prot_P30837 [extracellular] + pmet_HMR_3759 [mitochondria] => 2 H+ [mitochondria] + methylmalonate [mitochondria] + NADH [mitochondria]
   Genes: ALDH1B1

41. (No3)
   7.9365e-05 prot_P49189 [extracellular] + pmet_HMR_3759 [mitochondria] => 2 H+ [mitochondria] + methylmalonate [mitochondria] + NADH [mitochondria]
   Genes: ALDH9A1

42. (No2)
   pmet_HMR_3757 [mitochondria] + 1.8396e-05 prot_P31937 [extracellular] => 2-methyl-3-oxopropanoate [mitochondria] + H+ [mitochondria] + NADH [mitochondria]
   Genes: HIBADH

43. (No3)
   1.5288e-07 prot_Q16836 [extracellular] + pmet_HMR_3757 [mitochondria] => 2-methyl-3-oxopropanoate [mitochondria] + H+ [mitochondria] + NADH [mitochondria]
   Genes: HADH

44. (arm)
   2-methyl-3-oxopropanoate + H2O + NAD+ => pmet_HMR_4797  (cytosol)
   Genes: ALDH3A2 or ALDH1B1 or ALDH9A1

45. (No1)
   7.9365e-05 prot_P51648 [extracellular] + pmet_HMR_4797 [cytosol] => 2 H+ [cytosol] + methylmalonate [cytosol] + NADH [cytosol]
   Genes: ALDH3A2

46. (No2)
   7.9365e-05 prot_P30837 [extracellular] + pmet_HMR_4797 [cytosol] => 2 H+ [cytosol] + methylmalonate [cytosol] + NADH [cytosol]
   Genes: ALDH1B1

47. (No3)
   7.9365e-05 prot_P49189 [extracellular] + pmet_HMR_4797 [cytosol] => 2 H+ [cytosol] + methylmalonate [cytosol] + NADH [cytosol]
   Genes: ALDH9A1

48. (No1)
   AKG [mitochondria] + leucine [mitochondria] + 2.2474e-07 prot_O15382 [extracellular] => 4-methyl-2-oxopentanoate [mitochondria] + glutamate [mitochondria]
   Genes: BCAT2

49. (No1)
   4-methyl-2-oxopentanoate [mitochondria] + H+ [mitochondria] + lipoamide [mitochondria] + 2.9551e-05 prot_P12694 [extracellular] + 2.9551e-05 prot_P21953 [extracellular] + 2.9551e-05 prot_Q6ZNR0 [extracellular] => CO2 [mitochondria] + S-(3-methylbutanoyl)-dihydrolipoamide [mitochondria]
   Genes: BCKDHB and TMEM91 and BCKDHA

50. (No1)
   CoA [mitochondria] + S-(3-methylbutanoyl)-dihydrolipoamide [mitochondria] + 6.2749e-06 prot_P11182 [extracellular] => dihydrolipoamide [mitochondria] + isovaleryl-CoA [mitochondria]
   Genes: DBT

51. (reversible) (No1)
   isovaleryl-CoA [mitochondria] + ubiquinone [mitochondria] + 2.7778e-05 prot_P26440 [extracellular] => 3-methylcrotonyl-CoA [mitochondria] + ubiquinol [mitochondria]
   Genes: IVD

52. (No1)
   3-methylcrotonyl-CoA [mitochondria] + ubiquinol [mitochondria] + 2.7778e-05 prot_P26440 [extracellular] => isovaleryl-CoA [mitochondria] + ubiquinone [mitochondria]
   Genes: IVD

53. (No1)
   3-methylcrotonyl-CoA [mitochondria] + ATP [mitochondria] + HCO3- [mitochondria] + 6.9444e-05 prot_Q96RQ3 [extracellular] + 6.9444e-05 prot_Q9HCC0 [extracellular] => 3-methylglutaconyl-CoA [mitochondria] + ADP [mitochondria] + H+ [mitochondria] + Pi [mitochondria]
   Genes: MCCC1 and MCCC2

54. (No1)
   3-methylglutaconyl-CoA [mitochondria] + H2O [mitochondria] + 2.0129e-06 prot_Q13825 [extracellular] => HMG-CoA [mitochondria]
   Genes: AUH

55. (reversible) (No1)
   HMG-CoA [mitochondria] + 4.085e-05 prot_Q13825 [extracellular] => 3-methylglutaconyl-CoA [mitochondria] + H2O [mitochondria]
   Genes: AUH

56. Formation of 2-Hydroxy-3-Methyl-Valerate (arm)
   2-oxo-3-methylvalerate + H+ + NADH => pmet_2H3MVc  (cytosol)
   Genes: (LDHB and LDHA) or LDHB or LDHA or UEVLD

57. Formation of 2-Hydroxy-3-Methyl-Valerate (No1)
   1.0415e-06 prot_P07195 [extracellular] + 1.0415e-06 prot_P00338 [extracellular] + pmet_2H3MVc [cytosol] => NAD+ [cytosol] + 2-Hydroxy-3-Methyl-Valerate [cytosol]
   Genes: LDHB and LDHA

58. Formation of 2-Hydroxy-3-Methyl-Valerate (reversible) (arm)
   NAD+ + 2-Hydroxy-3-Methyl-Valerate => pmet_2H3MVc_REV  (cytosol)
   Genes: (LDHB and LDHA) or LDHB or LDHA or UEVLD

59. Formation of 2-Hydroxy-3-Methyl-Valerate (reversible) (No1)
   4.6296e-06 prot_P07195 [extracellular] + 4.6296e-06 prot_P00338 [extracellular] + pmet_2H3MVc_REV [cytosol] => 2-oxo-3-methylvalerate [cytosol] + H+ [cytosol] + NADH [cytosol]
   Genes: LDHB and LDHA

60. Formation of 2-Hydroxy-3-Methyl-Valerate (reversible) (No2)
   4.6296e-06 prot_P07195 [extracellular] + pmet_2H3MVc_REV [cytosol] => 2-oxo-3-methylvalerate [cytosol] + H+ [cytosol] + NADH [cytosol]
   Genes: LDHB

61. Formation of 2-Hydroxy-3-Methyl-Valerate (reversible) (No3)
   4.6296e-06 prot_P00338 [extracellular] + pmet_2H3MVc_REV [cytosol] => 2-oxo-3-methylvalerate [cytosol] + H+ [cytosol] + NADH [cytosol]
   Genes: LDHA

62. Formation of 2-Hydroxy-3-Methyl-Valerate (reversible) (No4)
   4.6296e-06 prot_Q8IX04 [extracellular] + pmet_2H3MVc_REV [cytosol] => 2-oxo-3-methylvalerate [cytosol] + H+ [cytosol] + NADH [cytosol]
   Genes: UEVLD

63. Formation of 2-Hydroxy-3-Methyl-Valerate (No2)
   1.0415e-06 prot_P07195 [extracellular] + pmet_2H3MVc [cytosol] => NAD+ [cytosol] + 2-Hydroxy-3-Methyl-Valerate [cytosol]
   Genes: LDHB

64. Formation of 2-Hydroxy-3-Methyl-Valerate (No3)
   1.0415e-06 prot_P00338 [extracellular] + pmet_2H3MVc [cytosol] => NAD+ [cytosol] + 2-Hydroxy-3-Methyl-Valerate [cytosol]
   Genes: LDHA

65. Formation of 2-Hydroxy-3-Methyl-Valerate (No4)
   1.0415e-06 prot_Q8IX04 [extracellular] + pmet_2H3MVc [cytosol] => NAD+ [cytosol] + 2-Hydroxy-3-Methyl-Valerate [cytosol]
   Genes: UEVLD

66. Formation of 2-Hydroxy-Isovalerate (arm)
   3-methyl-2-oxobutyrate + H+ + NADH => pmet_2HIVc  (cytosol)
   Genes: (LDHB and LDHA) or LDHB or LDHA or UEVLD

67. Formation of 2-Hydroxy-Isovalerate (No1)
   1.0415e-06 prot_P07195 [extracellular] + 1.0415e-06 prot_P00338 [extracellular] + pmet_2HIVc [cytosol] => NAD+ [cytosol] + 2-Hydroxy-Isovalerate [cytosol]
   Genes: LDHB and LDHA

68. Formation of 2-Hydroxy-Isovalerate (reversible) (arm)
   NAD+ + 2-Hydroxy-Isovalerate => pmet_2HIVc_REV  (cytosol)
   Genes: (LDHB and LDHA) or LDHB or LDHA or UEVLD

69. Formation of 2-Hydroxy-Isovalerate (reversible) (No1)
   4.6296e-06 prot_P07195 [extracellular] + 4.6296e-06 prot_P00338 [extracellular] + pmet_2HIVc_REV [cytosol] => 3-methyl-2-oxobutyrate [cytosol] + H+ [cytosol] + NADH [cytosol]
   Genes: LDHB and LDHA

70. Formation of 2-Hydroxy-Isovalerate (reversible) (No2)
   4.6296e-06 prot_P07195 [extracellular] + pmet_2HIVc_REV [cytosol] => 3-methyl-2-oxobutyrate [cytosol] + H+ [cytosol] + NADH [cytosol]
   Genes: LDHB

71. Formation of 2-Hydroxy-Isovalerate (reversible) (No3)
   4.6296e-06 prot_P00338 [extracellular] + pmet_2HIVc_REV [cytosol] => 3-methyl-2-oxobutyrate [cytosol] + H+ [cytosol] + NADH [cytosol]
   Genes: LDHA

72. Formation of 2-Hydroxy-Isovalerate (reversible) (No4)
   4.6296e-06 prot_Q8IX04 [extracellular] + pmet_2HIVc_REV [cytosol] => 3-methyl-2-oxobutyrate [cytosol] + H+ [cytosol] + NADH [cytosol]
   Genes: UEVLD

73. Formation of 2-Hydroxy-Isovalerate (No2)
   1.0415e-06 prot_P07195 [extracellular] + pmet_2HIVc [cytosol] => NAD+ [cytosol] + 2-Hydroxy-Isovalerate [cytosol]
   Genes: LDHB

74. Formation of 2-Hydroxy-Isovalerate (No3)
   1.0415e-06 prot_P00338 [extracellular] + pmet_2HIVc [cytosol] => NAD+ [cytosol] + 2-Hydroxy-Isovalerate [cytosol]
   Genes: LDHA

75. Formation of 2-Hydroxy-Isovalerate (No4)
   1.0415e-06 prot_Q8IX04 [extracellular] + pmet_2HIVc [cytosol] => NAD+ [cytosol] + 2-Hydroxy-Isovalerate [cytosol]
   Genes: UEVLD

Genes: HADHA, HADHB, ACAA2, PCCB, PCCA, ACADM, MCEE, MMUT, BCAT2, HSD17B10, HIBADH, HADH, ALDH6A1, ALDH3A2, ALDH1B1, ALDH9A1, DBT, BCKDHB, TMEM91, BCKDHA, MLYCD, ACADSB, EHHADH, ECHS1, HIBCH, IVD, MCCC1, MCCC2, AUH, ACSS3, ACSS2, ACSS1, LDHB, LDHA, UEVLD